Fructose and mannose metabolism in Butyrivibrio sp. INlla14
Subsystem of 1520808.0 (lanl/friendlyNets), a genome-scale metabolic model of Butyrivibrio sp. INlla14. It holds 10 reactions and 7 genes.
The model file names no subsystems; reactions are grouped by the subsystem or pathway that their identifiers have in BiGG, VMH, KEGG or MetaCyc, so a group may be only a fragment of its pathway.

- GDP-mannose -> H2O + GDP-4-dehydro-D-rhamnose in the cytosol. GDP-mannose 4,6-hydro-lyase (GDP-4-dehydro-6-deoxy-D-mannose-forming) (EC 4.2.1.47), encoded by SCY25019.1.
- GDP-L-fucose + NADP <-> NADPH + H+ + GDP-4-dehydro-D-rhamnose in the cytosol. GDP-L-fucose:NADP+ 4-oxidoreductase (3,5-epimerizing) (EC 1.1.1.271), encoded by SCY25002.1.
- ATP + D-fructose-1-phosphate -> ADP + H+ + D-fructose-1,6-bisphosphate in the cytosol. ATP:D-fructose-1-phosphate 6-phosphotransferase (EC 2.7.1.56), encoded by SCY46979.1.
- D-fructose-1-phosphate <-> D-Glyceraldehyde + Glycerone-phosphate in the cytosol. D-Fructose 1-phosphate D-glyceraldehyde-3-phosphate-lyase (EC 4.1.2.13), encoded by SCX89737.1.
- L-Rhamnulose 1-phosphate <-> Glycerone-phosphate + L-Lactaldehyde in the cytosol. L-Rhamnulose-1-phosphate lactaldehyde-lyase (EC 4.1.2.19), encoded by SCY45480.1.
- L-Rhamnose <-> L-Rhamnulose in the cytosol. L-Rhamnose ketol-isomerase (EC 5.3.1.14), encoded by SCY45459.1.
- L-Rhamnulose + ATP -> L-Rhamnulose 1-phosphate + ADP + H+ in the cytosol. ATP:L-rhamnulose 1-phosphotransferase (EC 2.7.1.5), encoded by SCY45496.1.
- beta-L-Rhamnose <-> L-Rhamnulose in the cytosol. L-Rhamnose ketol-isomerase (EC 5.3.1.14), encoded by SCY45459.1.
- alpha-L-Rhamnose <-> L-Rhamnulose in the cytosol. L-Rhamnose ketol-isomerase (EC 5.3.1.14), encoded by SCY45459.1.
- D-mannose-6-phosphate -> 6-O-phosphonato-beta-D-fructofuranose in the cytosol. D-mannose-6-phosphate aldose-ketose-isomerase (EC 5.3.1.8), no gene assigned.

Genes: SCY25019.1, SCY46979.1, SCY45496.1, SCX89737.1, SCY25002.1, SCY45459.1, SCY45480.1